# Cardiolipin Biosynthesis CL(a-15:0/18:0/18:2(9Z,11Z)/19:0) (SMP0320099)

Organism: Mus musculus
Category: Metabolite Pathway / Metabolic

## Summary
Cardiolipin (CL) is an important component of the inner mitochondrial membrane where it constitutes about 20% of the total lipid composition. It is essential for the optimal function of numerous enzymes that are involved in mitochondrial energy metabolism (Wikipedia). Cardiolipin biosynthesis occurs mainly in the mitochondria, but there also exists an alternative synthesis route for CDP-diacylglycerol that takes place in the endoplasmic reticulum. This second route may supplement this pathway. All membrane-localized enzymes are coloured dark green in the image. First, dihydroxyacetone phosphate (or glycerone phosphate) from glycolysis is used by the cytosolic enzyme glycerol-3-phosphate dehydrogenase [NAD(+)] to synthesize sn-glycerol 3-phosphate. Second, the mitochondrial outer membrane enzyme glycerol-3-phosphate acyltransferase esterifies an acyl-group to the sn-1 position of sn-glycerol 3-phosphate to form 1-acyl-sn-glycerol 3-phosphate (lysophosphatidic acid or LPA). Third, the enzyme 1-acyl-sn-glycerol-3-phosphate acyltransferase converts LPA into phosphatidic acid (PA or 1,2-diacyl-sn-glycerol 3-phosphate) by esterifying an acyl-group to the sn-2 position of the glycerol backbone. PA is then transferred to the inner mitochondrial membrane to continue cardiolipin synthesis. Fourth, magnesium-dependent phosphatidate cytidylyltransferase catalyzes the conversion of PA into CDP-diacylglycerol. Fifth, CDP-diacylglycerol--glycerol-3-phosphate 3-phosphatidyltransferase synthesizes phosphatidylglycerophosphate (PGP). Sixth, phosphatidylglycerophosphatase and protein-tyrosine phosphatase dephosphorylates PGP to form phosphatidylglycerol (PG). Last, cardiolipin synthase catalyzes the synthesis of cardiolipin by transferring a phosphatidyl group from a second CDP-diacylglycerol to PG. It requires a divalent metal cation cofactor.

## References
PMID 3027100, PMID 3755721, PMID 3015943, PMID 1721057, PMID 16682971, PMID 16141072